One subsystem of AGORA2 Pseudomonas aeruginosa PADK2 CF510, a genome-scale metabolic model of Pseudomonas aeruginosa PADK2 CF510, version 2.01: 11 reactions and 20 genes.
Reactions are grouped by the subsystem they have in other AGORA2 strains.

1. 4 hydroxybenzoate carboxy lyase phenol forming
   4-hydroxybenzoate + proton ⇌ Carbon dioxide + Phenol  (cytoplasm)
   Genes: CF510_RS35305

2. Aryl dialkyl phosphate hydrolase
   Aryl dialkyl phosphate + Water ⇌ Dialkyl phosphate + proton + Phenol  (cytoplasm)
   Genes: WP_003100114.1 or CF510_RS33320

3. 4-Nitrophenyl phosphate phosphohydrolase, EC 3.1.3.1, 3.1.3.2, 3.1.3.41
   4-nitrophenyl phosphate(2-) + Water → proton + hydrogenphosphate + 4-Hydroxynitrobenzene, p-Nitrophenol  (cytoplasm)
   Genes: WP_003112133.1 or CF510_RS51250 or WP_003118279.1

4. ATP:anthranilate N-adenylyltransferase
   anthranilate + ATP ⇌ N-Adenylylanthranilate + Diphosphate  (cytoplasm)
   Genes: CF510_RS49535

5. 4-aminobenzoate,NADPH:oxygen oxidoreductase (1-hydroxylating, decarboxylating)
   4-Aminobenzoate + 2 proton + Nicotinamide adenine dinucleotide phosphate - reduced + O2 → 4-Aminophenol + Carbon dioxide + Water + Nicotinamide adenine dinucleotide phosphate  (cytoplasm)
   Genes: CF510_RS59665 or CF510_RS54160

6. 4-aminobenzoate,NADH:oxygen oxidoreductase (1-hydroxylating, decarboxylating)
   4-Aminobenzoate + 2 proton + Nicotinamide adenine dinucleotide - reduced + O2 → 4-Aminophenol + Carbon dioxide + Water + Nicotinamide adenine dinucleotide  (cytoplasm)
   Genes: CF510_RS59665 or CF510_RS54160

7. Acylamide aminohydrolase, EC 3.5.1.4
   Benzamide + Water → benzoate + Ammonium  (cytoplasm)
   Genes: CF510_RS49825 or CF510_RS61085 or CF510_RS50905

8. Digallate acylhydrolase
   Digallate + Water ⇌ 2 Gallate + proton  (cytoplasm)
   Genes: WP_003105224.1 or WP_003116400.1 or WP_003118365.1 or WP_003084070.1

9. Dihydrophloroglucinol hydrolase
   Dihydrophloroglucinol + Water ⇌ 3-Hydroxy-5-oxohexanoate + proton  (cytoplasm)
   Genes: CF510_RS51820

10. Mandelonitrile benzaldehyde-lyase
   Benzaldehyde cyanohydrin ⇌ Benzaldehyde + hydrogen cyanide  (cytoplasm)
   Genes: WP_003091412.1 or WP_003113440.1

11. mandelamide hydrolase
   Water + (R)-Mandelamide ⇌ Ammonium + (R)-Mandelate  (cytoplasm)
   Genes: WP_003118523.1

Genes: CF510_RS35305, WP_003112133.1, CF510_RS51250, WP_003118279.1, CF510_RS49535, CF510_RS59665, CF510_RS54160, WP_003100114.1, CF510_RS33320, CF510_RS49825, CF510_RS61085, CF510_RS50905, WP_003105224.1, WP_003116400.1, WP_003118365.1, WP_003084070.1, CF510_RS51820, WP_003091412.1, WP_003113440.1, WP_003118523.1

Subsystem: Aminobenzoate degradation